Biosynthesis of nucleotide sugars - Escherichia coli 55989 (EAEC)
KEGG pathway eck01250
Organism: Escherichia coli 55989 (EAEC) (Prokaryotes > Bacteria > Enterobacteria > Escherichia)
Derived from the reference map by orthology, which does not show that the pathway is active here.
Class: Pathway map

[UDP-MurNAc biosynthesis, Fru-6P => UDP-MurNAc (module M00995, complete in this genome)]
(1) D-Fructose 6-phosphate => D-Glucosamine 6-phosphate. L-Glutamine + D-Fructose 6-phosphate <=> L-Glutamate + D-Glucosamine 6-phosphate (R00768, EC 2.6.1.16). Catalysed by glutamine---fructose-6-phosphate transaminase (isomerizing): glmS (EC55989_4204).
(2) D-Glucosamine 6-phosphate => alpha-D-Glucosamine 1-phosphate. alpha-D-Glucosamine 1-phosphate <=> D-Glucosamine 6-phosphate (R02060, EC 5.4.2.10). Catalysed by phosphoglucosamine mutase: glmM (EC55989_3594).
(3) alpha-D-Glucosamine 1-phosphate => N-Acetyl-alpha-D-glucosamine 1-phosphate. Acetyl-CoA + alpha-D-Glucosamine 1-phosphate <=> CoA + N-Acetyl-alpha-D-glucosamine 1-phosphate (R05332, EC 2.3.1.157). Catalysed by bifunctional UDP-N-acetylglucosamine pyrophosphorylase / glucosamine-1-phosphate N-acetyltransferase: glmU (EC55989_4205).
(4) N-Acetyl-alpha-D-glucosamine 1-phosphate => UDP-N-acetyl-alpha-D-glucosamine. UTP + N-Acetyl-alpha-D-glucosamine 1-phosphate <=> Diphosphate + UDP-N-acetyl-alpha-D-glucosamine (R00416, EC 2.7.7.23). Catalysed by bifunctional UDP-N-acetylglucosamine pyrophosphorylase / glucosamine-1-phosphate N-acetyltransferase: glmU.
(5) UDP-N-acetyl-alpha-D-glucosamine => UDP-N-acetyl-3-(1-carboxyvinyl)-D-glucosamine. Phosphoenolpyruvate + UDP-N-acetyl-alpha-D-glucosamine <=> UDP-N-acetyl-3-(1-carboxyvinyl)-D-glucosamine + Orthophosphate (R00660, EC 2.5.1.7). Catalysed by UDP-N-acetylglucosamine 1-carboxyvinyltransferase: murA (EC55989_3607).
(6) UDP-N-acetyl-3-(1-carboxyvinyl)-D-glucosamine => UDP-N-acetylmuramate. UDP-N-acetylmuramate + NAD+ <=> UDP-N-acetyl-3-(1-carboxyvinyl)-D-glucosamine + NADH + H+ (R03191, EC 1.3.1.98). Catalysed by UDP-N-acetylmuramate dehydrogenase: murB (EC55989_4458). Alternatively: UDP-N-acetylmuramate + NADP+ <=> UDP-N-acetyl-3-(1-carboxyvinyl)-D-glucosamine + NADPH + H+ (R03192, EC 1.3.1.98). Catalysed by UDP-N-acetylmuramate dehydrogenase: murB.

[ADP-LDmanHep biosynthesis, sedoheptulose-7P => ADP-LDmanHep (module M00064, complete in this genome)]
(1) Sedoheptulose 7-phosphate <=> D-glycero-beta-D-manno-Heptose 7-phosphate (R05645, EC 5.3.1.28). Catalysed by D-sedoheptulose 7-phosphate isomerase: lpcA (EC55989_0246).
(2) D-glycero-beta-D-manno-Heptose 7-phosphate => D-glycero-beta-D-manno-Heptose 1,7-bisphosphate. ATP + D-glycero-beta-D-manno-Heptose 7-phosphate <=> ADP + D-glycero-beta-D-manno-Heptose 1,7-bisphosphate (R05646, EC 2.7.1.167). Catalysed by D-beta-D-heptose 7-phosphate kinase / D-beta-D-heptose 1-phosphate adenosyltransferase: rfaE (EC55989_3466).
(3) D-glycero-beta-D-manno-Heptose 1,7-bisphosphate => D-glycero-beta-D-manno-Heptose 1-phosphate. D-glycero-beta-D-manno-Heptose 1,7-bisphosphate + H2O <=> D-glycero-beta-D-manno-Heptose 1-phosphate + Orthophosphate (R05647, EC 3.1.3.82). Catalysed by D-glycero-D-manno-heptose 1,7-bisphosphate phosphatase: gmhB (EC55989_0198).
(4) D-glycero-beta-D-manno-Heptose 1-phosphate => ADP-D-glycero-beta-D-manno-heptose. ATP + D-glycero-beta-D-manno-Heptose 1-phosphate <=> Diphosphate + ADP-D-glycero-beta-D-manno-heptose (R05644, EC 2.7.7.70). Catalysed by D-beta-D-heptose 7-phosphate kinase / D-beta-D-heptose 1-phosphate adenosyltransferase: rfaE.
(5) ADP-D-glycero-beta-D-manno-heptose <=> ADP-L-glycero-beta-D-manno-heptose (R05176, EC 5.1.3.20). Catalysed by ADP-L-glycero-D-manno-heptose 6-epimerase: waaD (EC55989_4086).

[CMP-KDO biosynthesis, ribulose-5P => CMP-KDO (module M00063, complete in this genome)]
(1) D-Ribulose 5-phosphate => D-Arabinose 5-phosphate. D-Arabinose 5-phosphate <=> D-Ribulose 5-phosphate (R01530, EC 5.3.1.13). Catalysed by arabinose-5-phosphate isomerase: kdsD (EC55989_3615).
(2) D-Arabinose 5-phosphate => 3-Deoxy-D-manno-octulosonate 8-phosphate. 3-Deoxy-D-manno-octulosonate 8-phosphate + Orthophosphate <=> Phosphoenolpyruvate + D-Arabinose 5-phosphate + H2O (R03254, EC 2.5.1.55). Catalysed by 2-dehydro-3-deoxyphosphooctonate aldolase (KDO 8-P synthase): kdsA (EC55989_1311).
(3) 3-Deoxy-D-manno-octulosonate 8-phosphate => 3-Deoxy-D-manno-octulosonate. 3-Deoxy-D-manno-octulosonate 8-phosphate + H2O <=> 3-Deoxy-D-manno-octulosonate + Orthophosphate (R03350, EC 3.1.3.45). Catalysed by 3-deoxy-D-manno-octulosonate 8-phosphate phosphatase (KDO 8-P phosphatase): kdsC (EC55989_3616).
(4) 3-Deoxy-D-manno-octulosonate => CMP-3-deoxy-D-manno-octulosonate. CTP + 3-Deoxy-D-manno-octulosonate <=> Diphosphate + CMP-3-deoxy-D-manno-octulosonate (R03351, EC 2.7.7.38). Catalysed by 3-deoxy-manno-octulosonate cytidylyltransferase (CMP-KDO synthetase): kdsB (EC55989_0963).

[Und-P-alpha-L-Ara4N biosynthesis, UDP-Glc => UDP-L-Ara4FN => Und-P-alpha-L-Ara4N (module M00761, complete in this genome)]
(1) UDP-glucose => UDP-glucuronate. UDP-glucose + H2O + 2 NAD+ <=> UDP-glucuronate + 2 NADH + 2 H+ (R00286, EC 1.1.1.22). Catalysed by UDPglucose 6-dehydrogenase: ugd (EC55989_2287).
(2) UDP-glucuronate => UDP-L-Ara4O. UDP-glucuronate + NAD+ <=> UDP-L-Ara4O + CO2 + NADH + H+ (R07658, EC 1.1.1.305). Catalysed by UDP-4-amino-4-deoxy-L-arabinose formyltransferase / UDP-glucuronic acid dehydrogenase (UDP-4-keto-hexauronic acid decarboxylating): yfbG (EC55989_2501).
(3) UDP-L-Ara4O => UDP-L-Ara4N. UDP-L-Ara4O + L-Glutamate <=> UDP-L-Ara4N + 2-Oxoglutarate (R07659, EC 2.6.1.87). Catalysed by UDP-4-amino-4-deoxy-L-arabinose-oxoglutarate aminotransferase: yfbE (EC55989_2499).
(4) UDP-L-Ara4N => UDP-L-Ara4FN. 10-Formyltetrahydrofolate + UDP-L-Ara4N <=> Tetrahydrofolate + UDP-L-Ara4FN (R07660, EC 2.1.2.13). Catalysed by UDP-4-amino-4-deoxy-L-arabinose formyltransferase / UDP-glucuronic acid dehydrogenase (UDP-4-keto-hexauronic acid decarboxylating): yfbG.
(5) UDP-L-Ara4FN => Undecaprenyl phosphate alpha-L-Ara4FN. UDP-L-Ara4FN + di-trans,poly-cis-Undecaprenyl phosphate <=> Undecaprenyl phosphate alpha-L-Ara4FN + UDP (R07661, EC 2.4.2.53). Catalysed by undecaprenyl-phosphate 4-deoxy-4-formamido-L-arabinose transferase: yfbF (EC55989_2500).
(6) Undecaprenyl phosphate alpha-L-Ara4FN => Undecaprenyl phosphate alpha-L-Ara4N. Undecaprenyl phosphate alpha-L-Ara4FN + H2O <=> Undecaprenyl phosphate alpha-L-Ara4N + Formate (R07662, EC 3.5.1.-). Catalysed by undecaprenyl phosphate-alpha-L-ara4FN deformylase: yfbH (EC55989_2502).

[dTDP-D-Fuc4NAc biosynthesis, Glc-1P => dTDP-D-Fuc4NAc (module M01025, complete in this genome)]
(1) D-Glucose 1-phosphate => dTDP-glucose. dTTP + D-Glucose 1-phosphate <=> Diphosphate + dTDP-glucose (R02328, EC 2.7.7.24). Catalysed by glucose-1-phosphate thymidylyltransferase: rffH (EC55989_4261).
(2) dTDP-glucose => dTDP-4-oxo-6-deoxy-D-glucose. dTDP-glucose <=> dTDP-4-oxo-6-deoxy-D-glucose + H2O (R06513, EC 4.2.1.46). Catalysed by dTDP-glucose 4,6-dehydratase: rffG (EC55989_4260).
(3) dTDP-4-oxo-6-deoxy-D-glucose => dTDP-4-amino-4,6-dideoxy-D-galactose. dTDP-4-amino-4,6-dideoxy-D-galactose + 2-Oxoglutarate <=> dTDP-4-oxo-6-deoxy-D-glucose + L-Glutamate (R04438, EC 2.6.1.59). Catalysed by dTDP-4-amino-4,6-dideoxygalactose transaminase: rffA (EC55989_4263).
(4) dTDP-4-amino-4,6-dideoxy-D-galactose => dTDP-4-acetamido-4,6-dideoxy-alpha-D-galactose. Acetyl-CoA + dTDP-4-amino-4,6-dideoxy-D-galactose <=> CoA + dTDP-4-acetamido-4,6-dideoxy-alpha-D-galactose (R10142, EC 2.3.1.210). Catalysed by dTDP-4-amino-4,6-dideoxy-D-galactose acyltransferase: rffC (EC55989_4262).

[UDP-Glc biosynthesis, Glc => UDP-Glc (module M00549, complete in this genome)]
(1) alpha-D-Glucose => alpha-D-Glucose 6-phosphate. ATP + alpha-D-Glucose <=> ADP + alpha-D-Glucose 6-phosphate (R01786, EC 2.7.1.2). Catalysed by glucokinase: glk (EC55989_2684).
(2) alpha-D-Glucose 6-phosphate => D-Glucose 1-phosphate. D-Glucose 1-phosphate <=> alpha-D-Glucose 6-phosphate (R00959, EC 5.4.2.2). Catalysed by phosphoglucomutase: pgm (EC55989_0675).
(3) D-Glucose 1-phosphate => UDP-glucose. UTP + D-Glucose 1-phosphate <=> Diphosphate + UDP-glucose (R00289, EC 2.7.7.9). Catalysed by UTP--glucose-1-phosphate uridylyltransferase: galU (EC55989_1331), galF (EC55989_2297).

[CMP-Neu5Ac biosynthesis, bacteria, UDP-GlcNAc => CMP-Neu5Ac (module M00922, complete in this genome)]
(1) UDP-N-acetyl-alpha-D-glucosamine => N-Acetyl-D-mannosamine. UDP-N-acetyl-alpha-D-glucosamine + H2O <=> N-Acetyl-D-mannosamine + UDP (R00414, EC 3.2.1.183). Catalysed by UDP-N-acetylglucosamine 2-epimerase (hydrolysing): EC55989_2293.
(2) N-Acetyl-D-mannosamine => N-Acetylneuraminate. N-Acetylneuraminate + Orthophosphate <=> N-Acetyl-D-mannosamine + Phosphoenolpyruvate + H2O (R01804, EC 2.5.1.56). Catalysed by N-acetylneuraminate synthase: EC55989_2295.
(3) N-Acetylneuraminate <=> CMP-N-acetylneuraminate. CTP + N-Acetylneuraminate <=> Diphosphate + CMP-N-acetylneuraminate (R01117, EC 2.7.7.43). Catalysed by N-acylneuraminate cytidylyltransferase: EC55989_2294.

[GDP-Man biosynthesis, Fru-6P => GDP-Man (module M01000, complete in this genome)]
(1) D-Fructose 6-phosphate <=> D-Mannose 6-phosphate. D-Mannose 6-phosphate <=> D-Fructose 6-phosphate (R00772, EC 5.3.1.8). Catalysed by mannose-6-phosphate isomerase: manA (EC55989_1779).
(2) D-Mannose 6-phosphate <=> D-Mannose 1-phosphate (R01818, EC 5.4.2.8). Catalysed by phosphomannomutase: cpsG (EC55989_2304).
(3) D-Mannose 1-phosphate => GDP-mannose. GTP + D-Mannose 1-phosphate <=> Diphosphate + GDP-mannose (R00885, EC 2.7.7.13). Catalysed by mannose-1-phosphate guanylyltransferase: cpsB (EC55989_2305).

[UDP-Gal biosynthesis, Gal => UDP-Gal (module M00554, complete in this genome)]
(1) alpha-D-Galactose => alpha-D-Galactose 1-phosphate. ATP + alpha-D-Galactose <=> ADP + alpha-D-Galactose 1-phosphate (R01092, EC 2.7.1.6). Catalysed by galactokinase: galK (EC55989_0736).
(2) alpha-D-Galactose 1-phosphate => UDP-alpha-D-galactose. UDP-glucose + alpha-D-Galactose 1-phosphate <=> D-Glucose 1-phosphate + UDP-alpha-D-galactose (R00955, EC 2.7.7.12). Catalysed by UDPglucose--hexose-1-phosphate uridylyltransferase: galT (EC55989_0737).

[GDP-L-Fuc biosynthesis, GDP-Man => GDP-L-Fuc (module M01016, complete in this genome)]
(1) GDP-mannose => GDP-4-dehydro-6-deoxy-D-mannose. GDP-mannose <=> GDP-4-dehydro-6-deoxy-D-mannose + H2O (R00888, EC 4.2.1.47). Catalysed by GDPmannose 4,6-dehydratase: gmd (EC55989_2309).
(2) GDP-4-dehydro-6-deoxy-D-mannose => GDP-L-fucose. GDP-L-fucose + NADP+ <=> GDP-4-dehydro-6-deoxy-D-mannose + NADPH + H+ (R05692, EC 1.1.1.271). Catalysed by GDP-L-fucose synthase: fcl (EC55989_2308).

[UDP-ManNAcA biosynthesis, UDP-GlcNAc => UDP-ManNAcA (module M01014, complete in this genome)]
(1) UDP-N-acetyl-alpha-D-glucosamine <=> UDP-N-acetyl-D-mannosamine (R00420, EC 5.1.3.14). Catalysed by UDP-N-acetylglucosamine 2-epimerase (non-hydrolysing): rffE (EC55989_4258).
(2) UDP-N-acetyl-D-mannosamine => UDP-N-acetyl-D-mannosaminouronate. UDP-N-acetyl-D-mannosamine + 2 NAD+ + H2O <=> UDP-N-acetyl-D-mannosaminouronate + 2 NADH + 2 H+ (R03317, EC 1.1.1.336). Catalysed by UDP-N-acetyl-D-mannosaminuronic acid dehydrogenase: rffD (EC55989_4259).

[GDP-DDmanHep biosynthesis, sedoheptulose-7P => GDP-DDmanHep (module M01028, partly present)]
(1) Sedoheptulose 7-phosphate <=> D-glycero-alpha-D-manno-Heptose 7-phosphate (R09769, EC 5.3.1.28). Catalysed by D-sedoheptulose 7-phosphate isomerase: lpcA.
(2) D-glycero-alpha-D-manno-Heptose 7-phosphate => D-glycero-alpha-D-manno-Heptose 1,7-bisphosphate. Reaction R09770. No gene is listed for this step.
(3) D-glycero-alpha-D-manno-Heptose 1,7-bisphosphate => D-glycero-alpha-D-manno-Heptose 1-phosphate. D-glycero-alpha-D-manno-Heptose 1,7-bisphosphate + H2O <=> D-glycero-alpha-D-manno-Heptose 1-phosphate + Orthophosphate (R09771, EC 3.1.3.83). Catalysed by D-glycero-D-manno-heptose 1,7-bisphosphate phosphatase: gmhB.
(4) D-glycero-alpha-D-manno-Heptose 1-phosphate => GDP-D-glycero-alpha-D-manno-heptose. Reaction R09772. No gene is listed for this step.

[Further reactions]
* N-Acetyl-D-mannosamine 6-phosphate => N-Acetylneuraminate 9-phosphate. N-Acetylneuraminate 9-phosphate + Orthophosphate <=> N-Acetyl-D-mannosamine 6-phosphate + Phosphoenolpyruvate + H2O (R04435, EC 2.5.1.56). Catalysed by N-acetylneuraminate synthase: EC55989_2295.
* 1,6-Anhydro-N-acetyl-beta-muramate => N-Acetylmuramic acid 6-phosphate. ATP + 1,6-Anhydro-N-acetyl-beta-muramate + H2O <=> ADP + N-Acetylmuramic acid 6-phosphate (R12755, EC 2.7.1.170). Catalysed by anhydro-N-acetylmuramic acid kinase: anmK (EC55989_1808).
* N-Acetyl-D-glucosamine => N-Acetyl-D-glucosamine 6-phosphate. ATP + N-Acetyl-D-glucosamine <=> ADP + N-Acetyl-D-glucosamine 6-phosphate (R01201, EC 2.7.1.59). Catalysed by N-acetylglucosamine kinase: ycfX (EC55989_1231).
* UDP-glucose <=> UDP-alpha-D-galactose (R00291, EC 5.1.3.2). Catalysed by UDP-glucose 4-epimerase: galE (EC55989_0738).
* D-Glucose 1-phosphate => ADP-glucose. ATP + D-Glucose 1-phosphate <=> Diphosphate + ADP-glucose (R00948, EC 2.7.7.27). Catalysed by glucose-1-phosphate adenylyltransferase: glgC (EC55989_3840).
* alpha-D-Glucose 6-phosphate <=> D-Fructose 6-phosphate (R13199, EC 5.3.1.9). Catalysed by glucose-6-phosphate isomerase: pgi (EC55989_4513).
* D-Fructose => D-Fructose 6-phosphate. ATP + D-Fructose <=> ADP + D-Fructose 6-phosphate (R00760, EC 2.7.1.4). Catalysed by fructokinase: mak (EC55989_0403), cscK (EC55989_2655).

[Modules complete in this genome]
* CMP-KDO biosynthesis, ribulose-5P => CMP-KDO (M00063)
* ADP-LDmanHep biosynthesis, sedoheptulose-7P => ADP-LDmanHep (M00064)
* UDP-Glc biosynthesis, Glc => UDP-Glc (M00549)
* Und-P-alpha-L-Ara4N biosynthesis, UDP-Glc => UDP-L-Ara4FN => Und-P-alpha-L-Ara4N (M00761)
* UDP-Gal biosynthesis, Gal => UDP-Gal (M00554)
* CMP-Neu5Ac biosynthesis, bacteria, UDP-GlcNAc => CMP-Neu5Ac (M00922)
* UDP-GlcNAc biosynthesis, prokaryotes, Fru-6P => UDP-GlcNAc (M00909)
* UDP-MurNAc biosynthesis, Fru-6P => UDP-MurNAc (M00995)
* GDP-L-Fuc biosynthesis, GDP-Man => GDP-L-Fuc (M01016)
* UDP-ManNAcA biosynthesis, UDP-GlcNAc => UDP-ManNAcA (M01014)
* dTDP-D-Fuc4NAc biosynthesis, Glc-1P => dTDP-D-Fuc4NAc (M01025)
* GDP-Man biosynthesis, Fru-6P => GDP-Man (M01000)
